One subsystem of AGORA2 Klebsiella pneumoniae subsp pneumoniae WGLW2, a genome-scale metabolic model of Klebsiella pneumoniae subsp pneumoniae WGLW2, version 2.01: 19 reactions and 38 genes.
Reactions are grouped by the subsystem they have in other AGORA2 strains.

1. ATP phosphoribosyltransferase, EC 2.4.2.17
   ATP + 5-Phospho-alpha-D-ribose 1-diphosphate => Diphosphate + 1-(5-Phosphoribosyl)-ATP  (cytoplasm)
   Genes: WP_002912152.1 or HMPREF1306_RS11215

2. phosphoribosyl-ATP pyrophosphatase, EC 3.6.1.31
   H2O + 1-(5-Phosphoribosyl)-ATP => H+ + Diphosphate + 1-(5-Phosphoribosyl)-AMP  (cytoplasm)
   Genes: HMPREF1306_RS11180 and HMPREF1306_RS11180

3. phosphoribosyl-AMP cyclohydrolase, EC 3.5.4.19
   H2O + 1-(5-Phosphoribosyl)-AMP => 1-(5-Phosphoribosyl)-5-[(5-phosphoribosylamino)methylideneamino]imidazole-4-carboxamide  (cytoplasm)
   Genes: HMPREF1306_RS11180 and HMPREF1306_RS11180

4. 1-(5-phosphoribosyl)-5-[(5-phosphoribosylamino)methylideneamino)imidazole-4-carboxamide isomerase, EC 5.3.1.16
   1-(5-Phosphoribosyl)-5-[(5-phosphoribosylamino)methylideneamino]imidazole-4-carboxamide <=> 5-[(5-phospho-1-deoxyribulos-1-ylamino)methylideneamino]-1-(5-phosphoribosyl)imidazole-4-carboxamide  (cytoplasm)
   Genes: HMPREF1306_RS11190 or WP_004180496.1

5. Imidazole-glycerol-3-phosphate synthase, EC 2.4.2.-
   L-glutamine + 5-[(5-phospho-1-deoxyribulos-1-ylamino)methylideneamino]-1-(5-phosphoribosyl)imidazole-4-carboxamide => 5-Amino-1-(5-Phospho-D-ribosyl)imidazole-4-carboxamide + D-erythro-1-(Imidazol-4-yl)glycerol 3-phosphate + L-glutamate + H+  (cytoplasm)
   Genes: HMPREF1306_RS11195 and (WP_004180497.1 or HMPREF1306_RS11185)

6. imidazoleglycerol-phosphate dehydratase, EC 4.2.1.19
   D-erythro-1-(Imidazol-4-yl)glycerol 3-phosphate => H2O + 3-(Imidazol-4-yl)-2-oxopropyl phosphate  (cytoplasm)
   Genes: HMPREF1306_RS11200 or WP_004195693.1 or HMPREF1306_RS06700

7. Histidinol-phosphate aminotransferase (EC 2.6.1.9)
   2-Oxoglutarate + L-Histidinol phosphate <=> L-glutamate + 3-(Imidazol-4-yl)-2-oxopropyl phosphate  (cytoplasm)
   Genes: HMPREF1306_RS11205 and unknown gene

8. histidinol-phosphatase, EC 3.1.3.15
   H2O + L-Histidinol phosphate => L-Histidinol + phosphate  (cytoplasm)
   Genes: HMPREF1306_RS11200

9. histidinol dehydrogenase, EC 1.1.1.23
   H2O + L-Histidinol + 2 NAD+ => 3 H+ + L-histidine + 2 NADH  (cytoplasm)
   Genes: HMPREF1306_RS11210 or WP_004180494.1

10. Histidase, EC 4.3.1.3
   L-histidine => Ammonium + Urocanate  (cytoplasm)
   Genes: HMPREF1306_RS19535 or WP_004179088.1

11. Urocanase, EC 4.2.1.49
   H2O + Urocanate => 4-Imidazolone-5-propanoate  (cytoplasm)
   Genes: WP_004179087.1 or HMPREF1306_RS19540

12. Imidazolonepropionase, EC 3.5.2.7
   4-Imidazolone-5-propanoate + H2O => N-Formimidoyl-L-glutamate + H+  (cytoplasm)
   Genes: HMPREF1306_RS19555 or WP_004195136.1

13. formimidoylglutamase, EC 3.5.3.8
   N-Formimidoyl-L-glutamate + H2O + H+ => Formamide + L-glutamate  (cytoplasm)
   Genes: HMPREF1306_RS19550 or HMPREF1306_RS25965

14. Histidine Decarboxylase, EC 4.1.1.22, 4.1.1.28
   H+ + L-histidine => CO2 + Histamine  (cytoplasm)
   Genes: HMPREF1306_RS02690 or WP_004181636.1

15. L-histidinol:NAD+ oxidoreductase
   L-Histidinol + NAD+ <=> H+ + L-Histidinal + NADH  (cytoplasm)
   Genes: HMPREF1306_RS11210 or WP_004180494.1 or HMPREF1306_RS11210 or WP_004180494.1

16. L-histidinal:NAD+ oxidoreductase
   H2O + L-Histidinal + NAD+ => 2 H+ + L-histidine + NADH  (cytoplasm)
   Genes: HMPREF1306_RS11210 or WP_004180494.1 or HMPREF1306_RS11210 or WP_004180494.1

17. Imidazole Acetaldeyde Dehydrogenase, EC 1.2.1.3
   H2O + imidazole-4-acetaldehyde + NAD+ => 2 H+ + imidazol-4-ylacetate + NADH  (cytoplasm)
   Genes: WP_004179350.1 or WP_004140136.1 or WP_004178887.1 or WP_002901243.1 or WP_004143947.1 or WP_004152003.1 or WP_004174747.1 or HMPREF1306_RS08730 or HMPREF1306_RS20835 or WP_004179657.1

18. iad[c] amidohydrolase, EC 3.5.1.4
   H2O + Indole-3-acetamide => indole-3-acetate + Ammonium  (cytoplasm)
   Genes: HMPREF1306_RS20215 or HMPREF1306_RS22620

19. N-Formyl-L-aspartate amidohydrolase
   H2O + N-Formyl-L-aspartate <=> L-aspartate + Formate  (cytoplasm)
   Genes: HMPREF1306_RS17470 or WP_002898927.1

Subsystem: Histidine metabolism